One subsystem of AAA041L13_SEED_model (joshamilton/Hamilton_acI_2017), a genome-scale metabolic model of an organism or community that the file does not name: 9 reactions and 5 genes.
The model file names no subsystems; reactions are grouped by the subsystem or pathway that their identifiers have in BiGG, VMH, KEGG or MetaCyc, so a group may be only a fragment of its pathway.

- Methacrylyl-CoA + H2O <=> (S)-3-Hydroxyisobutyryl-CoA in the cytosol_0. (S)-3-Hydroxyisobutyryl-CoA hydro-lyase (EC 4.2.1.17), encoded by AAA041L13_CDS_1840.
- 2-Oxoglutarate + L-Leucine <=> 4MOP + L-Glutamate in the cytosol_0. L-Leucine:2-oxoglutarate aminotransferase (EC 2.6.1.6), encoded by AAA041L13_CDS_2353 or AAA041L13_CDS_2371.
- 2-Oxoglutarate + L-Isoleucine <=> 3MOP + L-Glutamate in the cytosol_0. L-Isoleucine:2-oxoglutarate aminotransferase (EC 2.6.1.42), encoded by AAA041L13_CDS_2353 or AAA041L13_CDS_2371.
- 2-Oxoglutarate + L-Valine <=> 3-Methyl-2-oxobutanoate + L-Glutamate in the cytosol_0. L-Valine:2-oxoglutarate aminotransferase (EC 2.6.1.6), encoded by AAA041L13_CDS_2353 or AAA041L13_CDS_2371.
- Isovaleryl-CoA + Dihydrolipoamide <=> S-(3-Methylbutanoyl)-dihydrolipoamide-E + CoA in the cytosol_0. 3-methylbutanoyl-CoA:enzyme N6-(dihydrolipoyl)lysine (EC 2.3.1.168), encoded by AAA041L13_CDS_2377.
- Propionyl-CoA + Acetyl-CoA <=> 2-Methylacetoacetyl-CoA + CoA in the cytosol_0. Propanoyl-CoA:acetyl-CoA C-acyltransferase (EC 2.3.1.16), encoded by AAA041L13_CDS_1863.
- Dihydrolipoamide + 2-Methylbutyryl-CoA <=> CoA + S-(2-Methylbutanoyl)-dihydrolipoamide-E in the cytosol_0. (S)-2-methylbutanoyl-CoA:enzyme N6-(dihydrolipoyl)lysine (EC 2.3.1.168), encoded by AAA041L13_CDS_2377.
- 2-methyl-3-hydroxy-butyryl-CoA <=> H2O + Tiglyl-CoA in the cytosol_0. (2S,3S)-3-Hydroxy-2-methylbutanoyl-CoA hydro-liase (EC 4.2.1.17), encoded by AAA041L13_CDS_1840.
- Dihydrolipoamide + Isobutyryl-CoA <=> CoA + S-(2-Methylpropionyl)-dihydrolipoamide in the cytosol_0. 2-methylpropanoyl-CoA:enzyme N6-(dihydrolipoyl)lysine (EC 2.3.1.168), encoded by AAA041L13_CDS_2377.

Subsystem: Valine, leucine and isoleucine degradation